Murein Recycling in an organism or community that the file does not name
Subsystem of SRR9206125.asm1 (Gibbons-Lab/2021_microbiome_course_data), a genome-scale metabolic model of an organism or community that the file does not name. It holds 23 reactions and 10 genes.
The model file names no subsystems; reactions are grouped by the subsystem or pathway that their identifiers have in BiGG, VMH, KEGG or MetaCyc, so a group may be only a fragment of its pathway.

1. L-alanyl-gamma-L-glutamate peptidase (LALGP), EC 3.4.13.18
   L-alanine-L-glutamate + H2O → L-Alanine + L-Glutamate  (cytosol)
   Genes: k141_62_48

2. Murein D,D-endopeptidase (murein3px4p) (periplasm) (MDDEP2pp)
   H2O + Two disacharide linked murein units, tripeptide crosslinked tetrapeptide (A2pm->D-ala) (middle of chain) → Two linked disacharide tetrapeptide and tripeptide murein units (uncrosslinked, middle of chain)  (periplasm)
   Genes: k141_36_63

3. Murein lytic transglycosylase (murein4p3p) (periplasm) (MLTGY2pp)
   Two linked disacharide tetrapeptide and tripeptide murein units (uncrosslinked, middle of chain) → N-Acetyl-D-glucosamine(anhydrous)N-Acetylmuramyl-tripeptide + N-Acetyl-D-glucosamine(anhydrous)N-Acetylmuramyl-tetrapeptide  (periplasm)
   Genes: k141_43_101

4. N-Acetyl-D-glucosamine(anhydrous)N-Acetylmuramyl-tripeptide amidase (periplasm) (AGM3PApp)
   N-Acetyl-D-glucosamine(anhydrous)N-Acetylmuramyl-tripeptide + H2O → L-alanine-D-glutamate-meso-2,6-diaminoheptanedioate + N-Acetyl-D-glucosamine(anhydrous)N-Acetylmuramic acid  (periplasm)
   Genes: k141_71_38

5. Tripeptide (LalaDgluMdap) transport via ABC system (periplasm) (3PEPTabcpp)
   L-alanine-D-glutamate-meso-2,6-diaminoheptanedioate [periplasm] + ATP [cytosol] + H2O [cytosol] → L-alanine-D-glutamate-meso-2,6-diaminoheptanedioate [cytosol] + ADP [cytosol] + H+ [cytosol] + Phosphate [cytosol]

6. UDP-N-acetylmuramate:L-alanyl-gamma-D-glutamyl-meso-diaminopimelate ligase (UM3PL)
   L-alanine-D-glutamate-meso-2,6-diaminoheptanedioate + ATP + UDP-N-acetylmuramate → ADP + H+ + Phosphate + UDP-N-acetylmuramoyl-L-alanyl-D-gamma-glutamyl-meso-2,6-diaminopimelate  (cytosol)
   Genes: k141_18_42

7. N-Acetyl-D-glucosamine(anhydrous)N-Acetylmuramyl-tetrapeptide amidase (periplasm) (AGM4PApp)
   N-Acetyl-D-glucosamine(anhydrous)N-Acetylmuramyl-tetrapeptide + H2O → L-alanine-D-glutamate-meso-2,6-diaminoheptanedioate-D-alanine + N-Acetyl-D-glucosamine(anhydrous)N-Acetylmuramic acid  (periplasm)
   Genes: k141_71_38

8. Tetrapeptide (LalaDgluMdapDala) transport via ABC system (periplasm) (4PEPTabcpp)
   L-alanine-D-glutamate-meso-2,6-diaminoheptanedioate-D-alanine [periplasm] + ATP [cytosol] + H2O [cytosol] → L-alanine-D-glutamate-meso-2,6-diaminoheptanedioate-D-alanine [cytosol] + ADP [cytosol] + H+ [cytosol] + Phosphate [cytosol]

9. Tetrapeptide L,D-carboxypeptidase (4PCP)
   L-alanine-D-glutamate-meso-2,6-diaminoheptanedioate-D-alanine + H2O → L-alanine-D-glutamate-meso-2,6-diaminoheptanedioate + D-Alanine  (cytosol)
   Genes: k141_47_112

10. UDP-N-acetylmuramate:L-alanyl-gamma-D-glutamyl-meso-diaminopimelate-D-alanine ligase (UM4PL)
   L-alanine-D-glutamate-meso-2,6-diaminoheptanedioate-D-alanine + ATP + UDP-N-acetylmuramate → ADP + H+ + Phosphate + UDP-N-acetylmuramoyl-L-alanyl-D-gamma-glutamyl-meso-2,6-diaminopimelate-D-alanine  (cytosol)
   Genes: k141_18_42

11. UDP-N-acetylmuramoyl-L-alanyl-D-gamma-glutamyl-meso-2,6-diaminopimelate-D-alanine L,D-carboxypeptidase (UM4PCP)
   H2O + UDP-N-acetylmuramoyl-L-alanyl-D-gamma-glutamyl-meso-2,6-diaminopimelate-D-alanine → D-Alanine + UDP-N-acetylmuramoyl-L-alanyl-D-gamma-glutamyl-meso-2,6-diaminopimelate  (cytosol)
   Genes: k141_47_112

12. GlcNAc-anhMurNAc tetrapeptide transport in via proton symport (periplasm) (AGM4Pt2pp)
   N-Acetyl-D-glucosamine(anhydrous)N-Acetylmuramyl-tetrapeptide [periplasm] + H+ [periplasm] → N-Acetyl-D-glucosamine(anhydrous)N-Acetylmuramyl-tetrapeptide [cytosol] + H+ [cytosol]

13. N-Acetyl-D-glucosamine(anhydrous)N-Acetylmuramyl-tetrapeptide beta -1,4-N-acetylglucosaminidase (AGM4PH)
   N-Acetyl-D-glucosamine(anhydrous)N-Acetylmuramyl-tetrapeptide + H2O → N-Acetyl-D-glucosamine + 1,6-anhydrous-N-Acetylmuramyl-tetrapeptide  (cytosol)
   Genes: k141_28_12

14. N-acetylglucosamine kinase (ACGAMK), EC 2.7.1.59
   N-Acetyl-D-glucosamine + ATP → N-Acetyl-D-glucosamine 6-phosphate + ADP + H+  (cytosol)

15. Anhydrous-N-Acetylmuramyl-tetrapeptide L,D-carboxypeptidase (AM4PCP)
   1,6-anhydrous-N-Acetylmuramyl-tetrapeptide + H2O → D-Alanine + 1,6-anhydrous-N-Acetylmuramyl-tripeptide  (cytosol)
   Genes: k141_47_112

16. Anhydrous-N-Acetylmuramyl-tripeptide amidase (AM3PA)
   1,6-anhydrous-N-Acetylmuramyl-tripeptide + H2O → L-alanine-D-glutamate-meso-2,6-diaminoheptanedioate + 1,6-anhydrous-N-Acetylmuramate  (cytosol)

17. 1,6-anhydrous-N-Acetylmuramate kinase (ANHMK)
   1,6-anhydrous-N-Acetylmuramate + ATP + H2O → N-acetylmuramate 6-phosphate + ADP + H+  (cytosol)

18. Murein D,D-endopeptidase (murein4px4px4p) (periplasm) (MDDEP4pp)
   H2O + Three disacharide linked murein units (tetrapeptide crosslinked tetrapeptide (A2pm->D-ala) & tetrapeptide corsslinked tetrapeptide (A2pm->D-ala)) (middle of chain) → Three disacharide linked murein units (tetrapeptide crosslinked tetrapeptide (A2pm->D-ala), one uncrosslinked tetrapaptide) (middle of chain)  (periplasm)
   Genes: k141_36_63

19. Murein lytic transglycosylase (murein4px4p4p) (periplasm) (MLTGY4pp)
   Three disacharide linked murein units (tetrapeptide crosslinked tetrapeptide (A2pm->D-ala), one uncrosslinked tetrapaptide) (middle of chain) → N-Acetyl-D-glucosamine(anhydrous)N-Acetylmuramyl-tetrapeptide + Two disacharide linked murein units, tetrapeptide corsslinked tetrapeptide (A2pm->D-ala) (middle of chain)  (periplasm)
   Genes: k141_43_101

20. Murein D,D-endopeptidase (murein4px4p) (periplasm) (MDDEP1pp)
   H2O + Two disacharide linked murein units, tetrapeptide corsslinked tetrapeptide (A2pm->D-ala) (middle of chain) → Two linked disacharide tetrapeptide murein units (uncrosslinked, middle of chain)  (periplasm)
   Genes: k141_36_63

21. Murein lytic transglycosylase (murein4p4p) (periplasm) (MLTGY1pp)
   Two linked disacharide tetrapeptide murein units (uncrosslinked, middle of chain) → 2 N-Acetyl-D-glucosamine(anhydrous)N-Acetylmuramyl-tetrapeptide  (periplasm)
   Genes: k141_43_101

22. Murein L,D-endopeptidase (murein3px3p) (periplasm) (MLDEP1pp)
   H2O + Two disacharide linked murein units, tripeptide crosslinked tripeptide (A2pm->A2pm) (middle of chain) → Two linked disacharide tripeptide murein units (uncrosslinked, middle of chain)  (periplasm)
   Genes: k141_37_75 or k141_41_100 or k141_70_165

23. Murein lytic transglycosylase (murein3p3p) (periplasm) (MLTGY3pp)
   Two linked disacharide tripeptide murein units (uncrosslinked, middle of chain) → 2 N-Acetyl-D-glucosamine(anhydrous)N-Acetylmuramyl-tripeptide  (periplasm)
   Genes: k141_43_101

Genes: k141_47_112, k141_71_38, k141_28_12, k141_62_48, k141_36_63, k141_37_75, k141_41_100, k141_70_165, k141_43_101, k141_18_42